Transport, Endoplasmic Reticular in Homo sapiens
Subsystem of HBEC_with_HMPV_VBOF (MSBIDynamics/HMPV-Host-VBOF), a genome-scale metabolic model of Homo sapiens. It holds 50 reactions and 3 genes.
The model file names no subsystems; reactions are grouped by the subsystem or pathway that their identifiers have in BiGG, VMH, KEGG or MetaCyc, so a group may be only a fragment of its pathway.

1. 5 alpha dihydrotesterone intracellular transport (5ADTSTSTERONEtr)
   5alpha-Dihydrotestosterone [endoplasmic reticulum] <-> 5alpha-Dihydrotestosterone [cytosol]
   MetaNetX MNXR95060

2. Glucuronidated compound transport (5ADTSTSTERONEGLCtr)
   5alpha-Dihydrotestosterone glucuronide [cytosol] <-> 5alpha-Dihydrotestosterone glucuronide [endoplasmic reticulum]
   MetaNetX MNXR95057

3. Cholesterol precursor intracellular transport (7DHCHSTEROLtr)
   Cholesta-5,7-dien-3beta-ol [endoplasmic reticulum] <-> Cholesta-5,7-dien-3beta-ol [cytosol]
   MetaNetX MNXR95108

4. S-Adenosyl-L-homocysteine intracellular diffusion (AHCYStr)
   S-Adenosyl-L-homocysteine [cytosol] <-> S-Adenosyl-L-homocysteine [endoplasmic reticulum]
   MetaNetX MNXR95626

5. S-Adenosyl-L-methionine intracellular diffusion (AMETr)
   S-Adenosyl-L-methionine [cytosol] <-> S-Adenosyl-L-methionine [endoplasmic reticulum]
   MetaNetX MNXR95809

6. Glucuronidated compound transport (BILDGLCURtr)
   Bilirubin beta-diglucuronide [cytosol] <-> Bilirubin beta-diglucuronide [endoplasmic reticulum]
   MetaNetX MNXR96253

7. Glucuronidated compound transport (BILGLCURtr)
   Bilirubin monoglucuronide [cytosol] <-> Bilirubin monoglucuronide [endoplasmic reticulum]
   MetaNetX MNXR96257

8. Ceramide transport protein (CERT1rt)
   Ceramide (homo sapiens) [cytosol] <-> Ceramide (homo sapiens) [endoplasmic reticulum]
   Genes: CERT1
   MetaNetX MNXR96644

9. Ceramide transport protein (CERT2rt)
   Glucocerebroside (homo sapiens) [cytosol] <-> Glucocerebroside (homo sapiens) [endoplasmic reticulum]
   Genes: CERT1
   MetaNetX MNXR96646

10. Intracellular transport (ARACHDtr)
   Arachidonic acid [cytosol] <-> Arachidonic acid [endoplasmic reticulum]
   MetaNetX MNXR95918

11. CO2 endoplasmic reticular transport via diffusion (CO2ter)
   CO2 [cytosol] <-> CO2 [endoplasmic reticulum]
   MetaNetX MNXR96810

12. Glucuronidated compound transport (ESTRADIOLGLCtr)
   17beta-estradiol 3-glucosiduronic acid [cytosol] <-> 17beta-estradiol 3-glucosiduronic acid [endoplasmic reticulum]
   MetaNetX MNXR97954

13. Estradiol intracellular transport (ESTRADIOLtr)
   Estradiol c [endoplasmic reticulum] <-> Estradiol c [cytosol]
   MetaNetX MNXR97955

14. Glucuronidated compound transport (ESTRONEGLCtr)
   Estrone 3-glucosiduronic acid [cytosol] <-> Estrone 3-glucosiduronic acid [endoplasmic reticulum]
   MetaNetX MNXR97960

15. Estrone intracellular transport (ESTRONEtr)
   Estrone cytosol [endoplasmic reticulum] <-> Estrone cytosol [cytosol]
   MetaNetX MNXR97963

16. Xenobiotic transport (EBASTINEOHtr)
   Hydroxylated ebastine [endoplasmic reticulum] <-> Hydroxylated ebastine [cytosol]
   MetaNetX MNXR97869

17. Xenobiotic transport (EBASTINEtr)
   Ebastine c [endoplasmic reticulum] <-> Ebastine c [cytosol]
   MetaNetX MNXR97870

18. FADH2 transporter, endoplasmic reticulum (FADH2tru)
   Flavin adenine dinucleotide reduced [cytosol] -> Flavin adenine dinucleotide reduced [endoplasmic reticulum]
   MetaNetX MNXR99212

19. FAD transporter, endoplasmic reticulum (FADtru)
   Flavin adenine dinucleotide oxidized [endoplasmic reticulum] -> Flavin adenine dinucleotide oxidized [cytosol]
   MetaNetX MNXR99217

20. FOR transporter, endoplasmic reticulum (FORtr)
   Formate [cytosol] <-> Formate [endoplasmic reticulum]
   Rhea 29681, 29680; MetaNetX MNXR99620

21. Glucuronate endoplasmic reticular transport (GLCURter)
   D-Glucuronate [cytosol] -> D-Glucuronate [endoplasmic reticulum]
   MetaNetX MNXR100235

22. Glucose 6 phosphate endoplasmic reticular transport via diffusion (G6Pter)
   D-Glucose 6-phosphate [cytosol] <-> D-Glucose 6-phosphate [endoplasmic reticulum]
   Genes: SLC37A4
   MetaNetX MNXR99915

23. Intracellular transport (GLUtr)
   L-Glutamate [cytosol] <-> L-Glutamate [endoplasmic reticulum]
   MetaNetX MNXR100301

24. Glutathione transport via diffusion (GTHRDtr)
   Reduced glutathione [cytosol] <-> Reduced glutathione [endoplasmic reticulum]
   MetaNetX MNXR100449

25. L-gulonate endoplasmic reticular export (GULNter)
   L-gulonate [endoplasmic reticulum] -> L-gulonate [cytosol]
   MetaNetX MNXR100474

26. Palmitate ER export (HDCAter)
   Hexadecanoate (n-C16:0) [endoplasmic reticulum] -> Hexadecanoate (n-C16:0) [cytosol]
   Rhea 45257, 45256; MetaNetX MNXR99101

27. Hydroxylated estrogen derivative transport (HESTRATRIOLtr)
   4,17 dihydroxy estradiol [cytosol] <-> 4,17 dihydroxy estradiol [endoplasmic reticulum]
   MetaNetX MNXR100610

28. NADPH transporter, endoplasmic reticulum (NADPHtru)
   Nicotinamide adenine dinucleotide phosphate - reduced [cytosol] -> Nicotinamide adenine dinucleotide phosphate - reduced [endoplasmic reticulum]
   MetaNetX MNXR101894

29. NADP transporter, endoplasmic reticulum (NADPtru)
   Nicotinamide adenine dinucleotide phosphate [endoplasmic reticulum] -> Nicotinamide adenine dinucleotide phosphate [cytosol]
   MetaNetX MNXR101896

30. Leukotriene intracellular transport (LEUKTRA4tr)
   Leukotriene A4 cytosol [cytosol] <-> Leukotriene A4 cytosol [endoplasmic reticulum]
   MetaNetX MNXR101044

31. Leukotriene intracellular transport (LEUKTRD4tr)
   Leukotriene D4 ER [cytosol] <-> Leukotriene D4 ER [endoplasmic reticulum]
   MetaNetX MNXR101047

32. O2  transport  endoplasmic reticulum (O2ter)
   O2 [cytosol] <-> O2 [endoplasmic reticulum]
   MetaNetX MNXR102090

33. Phosphatidylethanolamine scramblase (PE_HSter)
   Phosphatidylethanolamine (homo sapiens) [cytosol] <-> Phosphatidylethanolamine (homo sapiens) [endoplasmic reticulum]
   MetaNetX MNXR102505

34. Phosphate transport, endoplasmic reticulum (PIter)
   Phosphate [endoplasmic reticulum] <-> Phosphate [cytosol]
   Genes: SLC37A4
   Rhea 32824, 32826; MetaNetX MNXR102871

35. Retinoyl glucuronide efflux (13-cis) from ER (RETNGLCt2r)
   13-cis-retinoyl glucuronide [endoplasmic reticulum] -> 13-cis-retinoyl glucuronide [cytosol]
   MetaNetX MNXR104010

36. Retinoyl glucuronide efflux (13-cis) (RETNGLCt2)
   13-cis-retinoyl glucuronide [cytosol] -> 13-cis-retinoyl glucuronide [extracellular space]
   MetaNetX MNXR104010

37. Retinoyl glucuronide efflux from ER (RETNGLCtr)
   Retinoyl glucuronide [endoplasmic reticulum] -> Retinoyl glucuronide [cytosol]
   MetaNetX MNXR104009

38. Retinoic acid transport in ER (RETNtr)
   Retinoate [cytosol] -> Retinoate [endoplasmic reticulum]
   MetaNetX MNXR103426

39. Retinoic acid transport in ER (13-cis) (RETNtr2)
   13-cis-retinoate [cytosol] -> 13-cis-retinoate [endoplasmic reticulum]
   MetaNetX MNXR103427

40. Phosphatidylcholine scramblase (PCHOL_HSter)
   Phosphatidylcholine (homo sapiens) [cytosol] <-> Phosphatidylcholine (homo sapiens) [endoplasmic reticulum]
   MetaNetX MNXR102409

41. Sphinganine 1 phosphate endoplasmic reticular transport (SPH1Pter)
   Sphinganine 1 phosphate [cytosol] <-> Sphinganine 1 phosphate [endoplasmic reticulum]
   Rhea 38673, 38672; MetaNetX MNXR104482

42. Sphinganine intracellular transport (SPHGNtr)
   Sphinganine [endoplasmic reticulum] <-> Sphinganine [cytosol]
   MetaNetX MNXR104483

43. Sphingosine intracellular transport (SPHINGStr)
   Sphingosine cytosol [cytosol] <-> Sphingosine cytosol [endoplasmic reticulum]
   MetaNetX MNXR104484

44. Sphingosine-1-phosphate transport (SPHS1Ptr)
   Sphingosine 1-phosphate [cytosol] <-> Sphingosine 1-phosphate [endoplasmic reticulum]
   MetaNetX MNXR104490

45. Thromboxane A2 intracellular transport (TXA2tr)
   Thromboxane A2 [cytosol] <-> Thromboxane A2 [endoplasmic reticulum]
   MetaNetX MNXR104980

46. Lipid, flip-flop intracellular transport (XOL7AONEtr)
   7alpha-Hydroxycholest-4-en-3-one [cytosol] <-> 7alpha-Hydroxycholest-4-en-3-one [endoplasmic reticulum]
   MetaNetX MNXR105234

47. Lipid, flip-flop intracellular transport (XOLDIOLONEt)
   7alpha,12alpha-Dihydroxycholest-4-en-3-one [cytosol] <-> 7alpha,12alpha-Dihydroxycholest-4-en-3-one [endoplasmic reticulum]
   MetaNetX MNXR105235

48. 24 trihydroxy cholesterol transport (XOLTRI24tc)
   7-alpha,24(S)-Dihydroxycholesterol [endoplasmic reticulum] <-> 7-alpha,24(S)-Dihydroxycholesterol [cytosol]
   MetaNetX MNXR105239

49. UDPGlcA endoplasmic reticulum transport via UMP antiport (UDPGLCAter)
   UDP-D-glucuronate [endoplasmic reticulum] + UMP [cytosol] <-> UDP-D-glucuronate [cytosol] + UMP [endoplasmic reticulum]
   Genes: SLC35D1
   MetaNetX MNXR105065

50. UDP-Glc endoplasmic reticulum transport via CMP antiport (UDPGLCter)
   UDPglucose [cytosol] + UMP [endoplasmic reticulum] <-> UDPglucose [endoplasmic reticulum] + UMP [cytosol]
   MetaNetX MNXR143429

Genes: CERT1, SLC37A4, SLC35D1